Path2Models BMID000000142086: Tryptophan metabolism
Organism: Micavibrio aeruginosavorus EPB
10 reactions and 9 genes.
The model assigns no subsystems; reactions are grouped by the KEGG pathway of their KEGG reaction, so a group may be only a fragment of its pathway. Arrows are two-way because the pipeline did not curate directions.

1. (S)-3-Hydroxybutanoyl-CoA hydro-lyase, EC 4.2.1.-, 4.2.1.116, 4.2.1.17, 4.2.1.55
   H2O + crotonoyl-CoA(4-) ⇌ (S)-3-hydroxybutanoyl-CoA(4-)  (intracellular)
   Genes: A11S_941

2. (S)-3-Hydroxybutanoyl-CoA:NAD+ oxidoreductase, EC 1.1.1.157, 1.1.1.211, 1.1.1.35
   H(+) + NADH(2-) + acetoacetyl-CoA(4-) ⇌ (S)-3-hydroxybutanoyl-CoA(4-) + NAD(+)  (intracellular)
   Genes: A11S_2322

3. 2-oxoadipate dehydrogenase complex, EC 1.2.1.52, 1.2.4.2, 1.8.1.4, 2.3.1.61
   CoA + 2-oxoadipate(2-) + NAD(+) ⇌ NADH(2-) + CO(2) + glutaryl-CoA(5-)  (intracellular)
   Genes: A11S_570

4. Glutaryl-CoA:(acceptor) 2,3-oxidoreductase (decarboxylating), EC 1.3.8.6, 1.3.99.7
   CO(2) + crotonoyl-CoA(4-) + a reduced electron-transfer flavoprotein ⇌ Electron-transferring flavoprotein + glutaryl-CoA(5-)  (intracellular)
   Genes: A11S_947

5. Acetyl-CoA:acetyl-CoA C-acetyltransferase, EC 2.3.1.16, 2.3.1.9
   CoA + acetoacetyl-CoA(4-) ⇌ 2 acetyl-CoA(4-)  (intracellular)
   Genes: A11S_776 or A11S_925

6. 5-hydroxytryptamine:oxygen 2,3-dioxygenase (indole-decyclizing), EC 1.13.11.42, 1.13.11.52
   Formyl-5-hydroxykynurenamine ⇌ serotonin + dioxygen  (intracellular)
   Genes: A11S_2397

7. L-tryptophan:oxygen 2,3-oxidoreductase (decyclizing), EC 1.13.11.11, 1.13.11.52
   dioxygen + L-tryptophan zwitterion ⇌ N-formyl-L-kynurenine zwitterion  (intracellular)
   Genes: A11S_2397 or A11S_1434

8. melatonin:oxygen 2,3-dioxygenase (indole-decyclizing), EC 1.13.11.42, 1.13.11.52
   melatonin + dioxygen ⇌ N1-acetyl-N2-formyl-5-methoxykynuramine  (intracellular)
   Genes: A11S_2397

9. 5-hydroxy-L-tryptophan:oxygen 2,3-dioxygenase (indole-decyclizing), EC 1.13.11.42, 1.13.11.52
   dioxygen + 5-hydroxy-L-tryptophan zwitterion ⇌ 5-hydroxy-N-formylkynurenine  (intracellular)
   Genes: A11S_2397

10. R02670, EC 1.11.1.21, 1.11.1.6
   2 H(+) + 2 hydrogen peroxide + 2 superoxide + Cinnavalininate ⇌ 2 3-hydroxyanthranilate + 4 dioxygen  (intracellular)
   Genes: A11S_2117